Oxidative Phosphorylation in an organism or community that the file does not name
Subsystem of curated_model_2017_09_20_15:41:54 (gulermalaria/iPfal17_curation), a genome-scale metabolic model of an organism or community that the file does not name. It holds 4 reactions and 3 genes.
The model file names no subsystems; reactions are grouped by the subsystem or pathway that their identifiers have in BiGG, VMH, KEGG or MetaCyc, so a group may be only a fragment of its pathway.

reaction | equation | compartment | EC | gene rule | PMID
NADTRHD: NAD(P)+ transhydrogenase (AB-specific) | NAD+ + Nicotinamide adenine dinucleotide phosphate reduced => Nicotinamide adenine dinucleotide reduced + NADP+ | cytoplasm | 1.6.1.1, 1.6.1.2, 1.6.1.3 | PF14_0508 | -
TRDR: thioredoxin-disulfide reductase | H + Nicotinamide adenine dinucleotide phosphate reduced + Oxidized_thioredoxin => NADP+ + Reduced_thioredoxin | cytoplasm | 1.6.4.5, 1.8.1.9 | PFI1170c | -
THD2pp: NAD(P) transhydrogenase | Nicotinamide adenine dinucleotide reduced + NADP+ => NAD+ + Nicotinamide adenine dinucleotide phosphate reduced | cytoplasm | 1.6.1.1 | PF14_0508 | -
NADH5: NADH dehydrogenase (ubiquinone-8 ) | H + Nicotinamide adenine dinucleotide reduced + Ubiquinone_8 => NAD+ + Ubiquinol_8 | mitochondria | - | PFI0735c | -